A KEGG organism pathway
Organism: Haloferax volcanii wsp1 (Prokaryotes > Archaea > Methanobacteriota > Haloferax)
Projected from a reference pathway through KEGG orthologs, so not all of it need apply to this organism.

[Reactions]
UDP-glucose => UDP-glucuronate. UDP-glucose + H2O + 2 NAD+ <=> UDP-glucuronate + 2 NADH + 2 H+ (R00286, EC 1.1.1.22). Catalysed by UDPglucose 6-dehydrogenase: G3A49_10775.
L-Gulonate <=> L-Gulono-1,4-lactone. L-Gulono-1,4-lactone + H2O <=> L-Gulonate (R02933, EC 3.1.1.17). Catalysed by gluconolactonase: G3A49_06765.
D-Glucuronolactone <=> D-Glucarate. D-Glucuronolactone + NAD+ + 2 H2O <=> D-Glucarate + NADH + H+ (R02957, EC 1.2.1.3). Catalysed by aldehyde dehydrogenase (NAD+): G3A49_07225, G3A49_09150.
2,5-Dioxopentanoate <=> 2-Oxoglutarate. 2,5-Dioxopentanoate + NADP+ + H2O <=> 2-Oxoglutarate + NADPH + H+ (R00264, EC 1.2.1.26, 1.2.1.3). Catalysed by aldehyde dehydrogenase (NAD+): G3A49_07225, G3A49_09150; 2,5-dioxopentanoate dehydrogenase: G3A49_06675, G3A49_06990.
2-Dehydro-3-deoxy-D-xylonate <=> 2,5-Dioxopentanoate. 2-Dehydro-3-deoxy-D-xylonate <=> 2,5-Dioxopentanoate + H2O (R09186, EC 4.2.1.141). Catalysed by 2-dehydro-3-deoxy-D-arabinonate dehydratase: G3A49_07050.
L-Arabinose <=> L-Arabinono-1,4-lactone. L-Arabinose + NAD+ <=> L-Arabinono-1,4-lactone + NADH + H+ (R01757, EC 1.1.1.376). Catalysed by L-arabinose 1-dehydrogenase [NAD(P)+]: G3A49_07025.
L-Arabinono-1,4-lactone <=> L-Arabinonate. L-Arabinono-1,4-lactone + H2O <=> L-Arabinonate (R02526, EC 3.1.1.15). Catalysed by D-xylono/L-arabinono-1,4-lactonase: G3A49_07035.
L-Arabinose <=> L-Arabinono-1,4-lactone. L-Arabinose + NADP+ <=> L-Arabinono-1,4-lactone + NADPH + H+ (R10787, EC 1.1.1.376). Catalysed by L-arabinose 1-dehydrogenase [NAD(P)+]: G3A49_07025.

Name of this pathway: Ascorbate and aldarate metabolism - Haloferax volcanii wsp1
KEGG pathway hale00053
Class: Metabolism > Carbohydrate metabolism
